# Homologous recombination - Colwellia sp. Arc7-D
KEGG pathway cola03440
Organism: Colwellia sp. Arc7-D (Prokaryotes > Bacteria > other Gammaproteobacteria > Colwellia)
Projected from a reference pathway through KEGG orthologs, so not all of it need apply to this organism.
Only part of this genome's gene assignments is listed here.
Class: Genetic Information Processing > Replication and repair

Genes
* pnp (DBO93_07280): polyribonucleotide nucleotidyltransferase [K00962; EC 2.7.7.8]
* DBO93_02000: replicative DNA helicase [K02314; EC 5.6.2.3]
* DBO93_15355: DNA primase [K02316; EC 2.7.7.101]
* DBO93_00335: DNA polymerase I [K02335; EC 2.7.7.7]
* DBO93_07090: DNA polymerase III subunit alpha [K02337; EC 2.7.7.7]
* holA (DBO93_04005): DNA polymerase III subunit delta [K02340; EC 2.7.7.7]
* DBO93_11650: DNA polymerase III subunit epsilon [K02342; EC 2.7.7.7]
* DBO93_05860: hypothetical protein [K03546]
* DBO93_05855: exonuclease subunit SbcD [K03547]
* DBO93_13475: Holliday junction branch migration protein RuvA [K03550]
* DBO93_13470: Holliday junction branch migration DNA helicase RuvB [K03551; EC 5.6.2.4]
* recA (DBO93_13875): recombination protein RecA [K03553]
* recD (DBO93_06915): exodeoxyribonuclease V subunit alpha [K03581; EC 3.1.11.5]
* DBO93_07620: hypothetical protein [K03581; EC 3.1.11.5]
* recB (DBO93_06910): exodeoxyribonuclease V beta subunit [K03582; EC 3.1.11.5]
* recC (DBO93_06905): exodeoxyribonuclease V gamma subunit [K03583; EC 3.1.11.5]
* recO (DBO93_14995): DNA repair protein RecO (recombination protein O) [K03584]
* DBO93_04355: DNA repair protein RecN [K03631]
* DBO93_17855: DNA helicase II [K03657; EC 5.6.2.4]
* DBO93_04785: primosomal replication protein N'' [K04067]
* recJ (DBO93_14265): single-stranded-DNA-specific exonuclease [K07462; EC 3.1.-.-]
